Phosphatidylethanolamine Biosynthesis PE(14:0/20:3(5Z,8Z,14Z)-O(11S,12R)) (SMP0127091, PW128710)

Organism: Homo sapiens
Category: Metabolite Pathway / Metabolic

Description:
Phosphatidylethanolamines (PE) are a class of phospholipids that incorporate a phosphoric acid headgroup into a diacylglycerol backbone. They are the second most abundant phospholipid in eukaryotic cell membranes, and contrary to phosphatidylcholine, it is concentrated with phosphatidylserine in the cell membrane's inner leaflet. In Homo sapiens, there exist two phosphatidylethanolamine biosynthesis pathways. In the visualization, all enzymes that are dark green in colour are membrane-localized. The first pathway synthesizes phosphatidylethanolamine from ethanolamine via the Kennedy pathway. First, the cytosol-localized enzyme choline/ethanolamine kinase catalyzes the conversion of choline into phosphocholine. Second, choline-phosphate cytidylyltransferase, localized to the endoplasmic reticulum membrane, catalyzes the conversion of phosphocholine to CDP-choline. Last, choline/ethanolaminephosphotransferase catalyzes phosphatidylcholine biosynthesis from CDP-choline. It requires either magnesium or manganese ions as cofactors. Phosphatidylethanolamine is also synthesized from phosphatidylserine at the mitochondrial inner membrane by phosphatidylserine decarboxylase. Phosphatidylserine, itself, is synthesized using a base-exchange reaction with phosphatidylcholine. This reaction is catalyzed by phosphatidylserine synthase which is located in the endoplasmic reticulum membrane.

Reactions among these elements:
1. Ethanolamine + Adenosine triphosphate => O-Phosphoethanolamine + Adenosine diphosphate + Hydrogen Ion; enzyme: Choline/ethanolamine kinase (CHKA)
2. Cytidine triphosphate + O-Phosphoethanolamine => Pyrophosphate + CDP-ethanolamine; enzyme: Ethanolamine-phosphate cytidylyltransferase (PCYT2)

Proteins:
Choline/ethanolamine kinase (CHKB, Q9Y259); Ethanolamine-phosphate cytidylyltransferase (PCYT2, Q99447); PhosphatidylSerine SYnthase; Choline/EthanolaminePhosphoTransferase

Genes in the diagram:
CHKA, PTDSS1, PISD, CEPT1

Metabolites:
Adenosine diphosphate; Adenosine triphosphate; Carbon dioxide; CDP-ethanolamine; Choline; Cytidine monophosphate; Cytidine triphosphate; Ethanolamine; Hydrogen Ion; L-Serine; O-Phosphoethanolamine; Phosphatidylcholine; Pyrophosphate

References:
PMID 22791820, PMID 10893425, PMID 19915674, PMID 1618328, PMID 16554811, PMID 15489334, PMID 9083101, PMID 14702039